A KEGG organism pathway
Organism: Lysinibacillus sp. MHQ-1 (Prokaryotes > Bacteria > Bacillati > Bacillota)
The steps and any description are KEGG's general ones. This genome's genes are matched to them by orthology.
Only part of this genome's gene assignments is listed here.

[Reactions]
O-Acetyl-L-serine + Hydrogen sulfide => L-Cysteine. O-Acetyl-L-serine + Hydrogen sulfide <=> L-Cysteine + Acetate (R00897, EC 2.5.1.47). Catalysed by cysteine synthase: cysK (OL548_05725).

Name of this pathway: Sulfur metabolism - Lysinibacillus sp. MHQ-1
KEGG pathway lym00920
Class: Metabolism > Energy metabolism

[Modules complete in this genome]
Cysteine biosynthesis, serine => cysteine (M00021)
